NCI_H226 (SysBioChalmers/EnzymeConstrained_humanModels): Metabolism of other amino acids
Organism: Homo sapiens
8 reactions and 7 genes.

1. HMR_7128, EC 2.7.7.4
   ATP + H+ + selenate → adenylylselenate + PPi  (cytosol)
   Genes: PAPSS1 or PAPSS2

2. HMR_7129, EC 2.7.1.25
   adenylylselenate + ATP → 3-phosphoadenylylselenate + ADP + H+  (cytosol)
   Genes: PAPSS1 or PAPSS2

3. HMR_7130
   3-phosphoadenylylselenate + NADPH → H+ + NADP+ + PAP + selenite  (cytosol)

4. HMR_7131, EC 1.8.1.9
   4 H+ + 3 NADPH + selenite ⇌ 3 H2O + 3 NADP+ + selenide  (cytosol)
   Genes: TXNRD2 or TXNRD3 or TXNRD1

5. HMR_7133, EC 4.4.1.16
   alanine + H+ + pyridoxal-phosphate + selenide ⇌ pyridoxine-phosphate + selenocysteine  (cytosol)
   Genes: SCLY

6. HMR_7140, EC 2.1.1.9
   H+ + SAH + se-methyl-L-selenocysteine ⇌ SAM + selenocysteine  (cytosol)

7. HMR_7137, EC 4.4.1.1
   H2O + selenomethionine ⇌ 2-oxobutyrate + H+ + methaneselenol + NH3  (cytosol)
   Genes: CTH

8. HMR_7141, EC 4.4.1.16
   H2O + se-methyl-L-selenocysteine → H+ + methaneselenol + NH3 + pyruvate  (cytosol)
   Genes: SCLY